Lactobacillus rossiae DSM 15814 (Tjmoutinho/Lactobacillus): Reactions with no subsystem (part 2 of 2)
Organism: Furfurilactobacillus rossiae DSM 15814
254 reactions and 188 genes.

123. 2-Acetolactate carboxy-lyase (rxn02113_c), EC 4.1.1.5
   H+ + ALCTT => CO2 + ACTN  (cytosol)
   Genes: 1114972_._3_._peg_._1783

124. NAD kinase (dTTP) (rxn10060_c), EC 2.7.1.23
   NAD + TTP <=> NADP + H+ + dTDP  (cytosol)
   Genes: 1114972_._3_._peg_._1731

125. methionyl aminopeptidase (rxn12638_c)
   H2O + gly-pro-L => Glycine + L-Proline  (cytosol)
   Genes: 1114972_._3_._peg_._2494 or 1114972_._3_._peg_._325

126. isotetradecanoyl-phosphatidate cytidylyltransferase (rxn10222_c), EC 2.7.7.41
   CTP + 1,2-diisotetradecanoyl-sn-glycerol 3-phosphate <=> PPi + H+ + CDP-1,2-diisotetradecanoylglycerol  (cytosol)
   Genes: 1114972_._3_._peg_._556

127. lactate oxidation (rxn08792_c), EC 1.1.2.3
   L-Lactate + Ubiquinone-8 => Pyruvate + Ubiquinol-8  (cytosol)
   Genes: 1114972_._3_._peg_._1031 or 1114972_._3_._peg_._2486

128. 2-Acetolactate pyruvate-lyase (carboxylating) (rxn02185_c), EC 2.2.1.6
   TPP + ALCTT <=> Pyruvate + 2-Hydroxyethyl-ThPP  (cytosol)
   Genes: 1114972_._3_._peg_._1782

129. Biuret amidohydrolase (rxn03848_c), EC 3.5.1.84
   H2O + H+ + Biuret <=> CO2 + NH3 + Urea  (cytosol)
   Genes: 1114972_._3_._peg_._2167 or 1114972_._3_._peg_._614

130. isopentadecanoyl-lipoteichoic acid synthesis (n=24), unlinked, D-alanine substituted (rxn10322_c)
   24 ATP + 24 D-Alanine + Isopentadecanoyllipoteichoic acid (n=24), linked, unsubstituted => 24 PPi + 24 AMP + 48 H+ + Isopentadecanoyllipoteichoic acid (n=24), linked, D-alanine substituted  (cytosol)
   Genes: 1114972_._3_._peg_._2359

131. Undecaprenyl-diphospho-N-acetylmuramoyl-(N-acetylglucosamine)- (rxn03406_c), EC 6.3.1.2
   ATP + NH3 + Undecaprenyl-diphospho-N-acetylmuramoyl-(N-acetylglucosamine)-L-alanyl-D-glutamyl-L-lysyl-D-alanyl-D-alanine => ADP + Phosphate + H+ + Undecaprenyl-diphospho-N-acetylmuramoyl-(N-acetylglucosamine)-L-alanyl-D-glutaminyl-L-lysyl-D-alanyl-D-alanine  (cytosol)
   Genes: 1114972_._3_._peg_._314

132. guanylate kinase (GMP:dATP) (rxn09562_c)
   H+ + dATP + GMP <=> GDP + dADP  (cytosol)
   Genes: 1114972_._3_._peg_._337

133. rxn03282 (rxn03282_c), EC 1.1.1.1
   NAD + 5beta-Cholestane-3alpha,7alpha,26-triol <=> NADH + H+ + 3alpha,7alpha-Dihydroxy-5beta-cholestan-26-al  (cytosol)
   Genes: 1114972_._3_._peg_._139 or 1114972_._3_._peg_._155 or 1114972_._3_._peg_._17 or 1114972_._3_._peg_._1994 or 1114972_._3_._peg_._2604

134. Isomaltose 6-alpha-D-glucanohydrolase (rxn01259_c), EC 3.2.1.10
   H2O + Brachiose => 2 D-Glucose  (cytosol)
   Genes: 1114972_._3_._peg_._2510

135. RNA transcription (rxn13784_c)
   => RNA transcription  (cytosol)
   Genes: 1114972_._3_._peg_._1294 and 1114972_._3_._peg_._1361 and 1114972_._3_._peg_._1362 and 1114972_._3_._peg_._1577 and 1114972_._3_._peg_._1578 and 1114972_._3_._peg_._1613 and 1114972_._3_._peg_._357 and 1114972_._3_._peg_._510 and 1114972_._3_._peg_._550

136. N-Methylhexanamide amidohydrolase (rxn02584_c), EC 3.5.1.39
   H2O + N-Methylhexanamide <=> Methanamine + Hexanoate  (cytosol)
   Genes: 1114972_._3_._peg_._2387

137. CDP-diacylglycerol synthetase (n-C12:0) (rxn08306_c), EC 2.7.7.41
   CTP + 1,2-didodecanoyl-sn-glycerol 3-phosphate <=> PPi + H+ + CDP-1,2-didodecanoylglycerol  (cytosol)
   Genes: 1114972_._3_._peg_._556

138. alpha-D-Hexose 1-phosphate 1,6-phosphomutase (rxn02379_c), EC 5.4.2.2
   alpha-D-Hexose 1-phosphate <=> alpha-D-Hexose 6-phosphate  (cytosol)
   Genes: 1114972_._3_._peg_._2636 or 1114972_._3_._peg_._341

139. Acetyl-CoA:maltose O-acetyltransferase (rxn01133_c), EC 2.3.1.79
   Acetyl-CoA + Maltose => CoA + Acetyl-maltose  (cytosol)
   Genes: 1114972_._3_._peg_._1101 or 1114972_._3_._peg_._2279

140. isotetradecanoyl-lipoteichoic acid synthesis (n=24), unlinked, D-alanine substituted (rxn10321_c)
   24 ATP + 24 D-Alanine + Isotetradecanoyllipoteichoic acid (n=24), linked, unsubstituted => 24 PPi + 24 AMP + 48 H+ + Isotetradecanoyllipoteichoic acid (n=24), linked, D-alanine substituted  (cytosol)
   Genes: 1114972_._3_._peg_._2359

141. aminopeptidase (rxn12643_c), EC 3.4.13.18
   H2O + Ala-Leu => L-Alanine + L-Leucine  (cytosol)
   Genes: 1114972_._3_._peg_._2494 or 1114972_._3_._peg_._325

142. Secondary_alcohol:NAD+ oxidoreductase (rxn05872_c), EC 1.1.1.1
   NAD + Secondary alcohol <=> NADH + H+ + Ketone  (cytosol)
   Genes: 1114972_._3_._peg_._139 or 1114972_._3_._peg_._155 or 1114972_._3_._peg_._17 or 1114972_._3_._peg_._1994 or 1114972_._3_._peg_._2604

143. myristoyl-lipoteichoic acid synthesis (n=24), linked, glucose substituted (rxn10299_c), EC 2.4.1.52
   24 UDP-glucose + Myristoyllipoteichoic acid (n=24), linked, unsubstituted <=> 24 UDP + Myristoyllipoteichoic acid (n=24), linked, glucose substituted  (cytosol)
   Genes: 1114972_._3_._peg_._2235 or 1114972_._3_._peg_._2308

144. Protein biosynthesis (rxn13782_c)
   => Protein biosynthesis  (cytosol)
   Genes: (1114972_._3_._peg_._1086 or 1114972_._3_._peg_._1148) and (1114972_._3_._peg_._1542 or 1114972_._3_._peg_._1600) and (1114972_._3_._peg_._1627 or 1114972_._3_._peg_._2099) and (1114972_._3_._peg_._1891 or 1114972_._3_._peg_._228) and (1114972_._3_._peg_._528 or 1114972_._3_._peg_._645) and 1114972_._3_._peg_._1019 and 1114972_._3_._peg_._1024 and 1114972_._3_._peg_._1044 and 1114972_._3_._peg_._1069 and 1114972_._3_._peg_._1076 and 1114972_._3_._peg_._1280 and 1114972_._3_._peg_._1283 and 1114972_._3_._peg_._1285 and 1114972_._3_._peg_._1293 and 1114972_._3_._peg_._1566 and 1114972_._3_._peg_._1581 and 1114972_._3_._peg_._1582 and 1114972_._3_._peg_._1586 and 1114972_._3_._peg_._1587 and 1114972_._3_._peg_._1588 and 1114972_._3_._peg_._1589 and 1114972_._3_._peg_._1590 and 1114972_._3_._peg_._1591 and 1114972_._3_._peg_._1592 and 1114972_._3_._peg_._1593 and 1114972_._3_._peg_._1594 and 1114972_._3_._peg_._1595 and 1114972_._3_._peg_._1596 and 1114972_._3_._peg_._1597 and 1114972_._3_._peg_._1598 and 1114972_._3_._peg_._1599 and 1114972_._3_._peg_._1601 and 1114972_._3_._peg_._1602 and 1114972_._3_._peg_._1603 and 1114972_._3_._peg_._1604 and 1114972_._3_._peg_._1605 and 1114972_._3_._peg_._1606 and 1114972_._3_._peg_._1610 and 1114972_._3_._peg_._1611 and 1114972_._3_._peg_._1612 and 1114972_._3_._peg_._1614 and 1114972_._3_._peg_._1620 and 1114972_._3_._peg_._1621 and 1114972_._3_._peg_._1649 and 1114972_._3_._peg_._1650 and 1114972_._3_._peg_._1651 and 1114972_._3_._peg_._1756 and 1114972_._3_._peg_._180 and 1114972_._3_._peg_._2100 and 1114972_._3_._peg_._2371 and 1114972_._3_._peg_._2400 and 1114972_._3_._peg_._2409 and 1114972_._3_._peg_._256 and 1114972_._3_._peg_._260 and 1114972_._3_._peg_._261 and 1114972_._3_._peg_._288 and 1114972_._3_._peg_._297 and 1114972_._3_._peg_._298 and 1114972_._3_._peg_._322 and 1114972_._3_._peg_._324 and 1114972_._3_._peg_._344 and 1114972_._3_._peg_._351 and 1114972_._3_._peg_._372 and 1114972_._3_._peg_._376 and 1114972_._3_._peg_._392 and 1114972_._3_._peg_._513 and 1114972_._3_._peg_._514 and 1114972_._3_._peg_._521 and 1114972_._3_._peg_._527 and 1114972_._3_._peg_._561 and 1114972_._3_._peg_._595 and 1114972_._3_._peg_._596 and 1114972_._3_._peg_._678 and 1114972_._3_._peg_._679

145. CDP-diacylglycerol synthetase (n-C16:1) (rxn08310_c), EC 2.7.7.41
   CTP + 1,2-dihexadec-9-enoyl-sn-glycerol 3-phosphate <=> PPi + H+ + CDP-1,2-dihexadec-9-enoylglycerol  (cytosol)
   Genes: 1114972_._3_._peg_._556

146. anteisopentadecanoyl-phosphatidate cytidylyltransferase (rxn10224_c), EC 2.7.7.41
   CTP + 1,2-dianteisopentadecanoyl-sn-glycerol 3-phosphate <=> PPi + H+ + CDP-1,2-dianteisopentadecanoylglycerol  (cytosol)
   Genes: 1114972_._3_._peg_._556

147. palmitoyl-lipoteichoic acid synthesis (n=24), unlinked, D-alanine substituted (rxn10316_c)
   24 ATP + 24 D-Alanine + Palmitoyllipoteichoic acid (n=24), linked, unsubstituted => 24 PPi + 24 AMP + 48 H+ + Palmitoyllipoteichoic acid (n=24), linked, D-alanine substituted  (cytosol)
   Genes: 1114972_._3_._peg_._2359

148. isohexadecanoyl-lipoteichoic acid synthesis (n=24), unlinked, D-alanine substituted (rxn10324_c)
   24 ATP + 24 D-Alanine + Isohexadecanoyllipoteichoic acid (n=24), linked, unsubstituted => 24 PPi + 24 AMP + 48 H+ + Isohexadecanoyllipoteichoic acid (n=24), linked, D-alanine substituted  (cytosol)
   Genes: 1114972_._3_._peg_._2359

149. Maltodextrin glucosidase (dextrin) (rxn09989_c)
   5 H2O + Dextrin => 6 D-Glucose  (cytosol)
   Genes: 1114972_._3_._peg_._2510

150. anteisopentadecanoyl-lipoteichoic acid synthesis (n=24), linked, glucose substituted (rxn10305_c), EC 2.4.1.52
   24 UDP-glucose + Anteisopentadecanoyllipoteichoic acid (n=24), linked, unsubstituted <=> 24 UDP + Anteisopentadecanoyllipoteichoic acid (n=24), linked, glucose substituted  (cytosol)
   Genes: 1114972_._3_._peg_._2235 or 1114972_._3_._peg_._2308

151. UDPglucosamine 4-epimerase (rxn02737_c), EC 5.1.3.16
   UDP-glucosamine <=> UDP-galactosamine  (cytosol)
   Genes: 1114972_._3_._peg_._700

152. ATP:erythritol 4-phosphotransferase (rxn01754_c), EC 2.7.1.27
   ATP + Phycite <=> ADP + D-Erythritol 4-phosphate  (cytosol)
   Genes: 1114972_._3_._peg_._2003 or 1114972_._3_._peg_._380

153. rxn04132 (rxn04132_c)
   H2O + 5-Hydroxyisourate => CO2 + H+ + (R)-Allantoin  (cytosol)

154. L-Lactate dehydrogenase (menaquinone) (rxn08793_c), EC 1.1.2.3
   L-Lactate + Menaquinone 8 => Pyruvate + Menaquinol 8  (cytosol)
   Genes: 1114972_._3_._peg_._1031 or 1114972_._3_._peg_._2486

155. anteisopentadecanoyl-lipoteichoic acid synthesis (n=24), unlinked, D-alanine substituted (rxn10323_c)
   24 ATP + 24 D-Alanine + Anteisopentadecanoyllipoteichoic acid (n=24), linked, unsubstituted => 24 PPi + 24 AMP + 47 H+ + Anteisopentadecanoyllipoteichoic acid (n=24), linked, D-alanine substituted  (cytosol)
   Genes: 1114972_._3_._peg_._2359

156. trehalose 6-phosphate:phosphate b-D-glucosyltransferase (rxn04020_c), EC 2.4.1.216
   Phosphate + Trehalose 6-phosphate <=> D-glucose-6-phosphate + beta-D-Glucose 1-phosphate  (cytosol)
   Genes: 1114972_._3_._peg_._342

157. ATP:protein-L-histidine N(pi)-phosphotransferase (rxn06197_c), EC 2.7.13.1
   ATP + Protein histidine <=> ADP + H+ + Protein N-pros-phosphohistidine  (cytosol)
   Genes: 1114972_._3_._peg_._1863 or 1114972_._3_._peg_._2337

158. isotetradecanoyl-lipoteichoic acid synthesis (n=24), linked, glucose substituted (rxn10303_c), EC 2.4.1.52
   24 UDP-glucose + Isotetradecanoyllipoteichoic acid (n=24), linked, unsubstituted <=> 24 UDP + Isotetradecanoyllipoteichoic acid (n=24), linked, glucose substituted  (cytosol)
   Genes: 1114972_._3_._peg_._2235 or 1114972_._3_._peg_._2308

159. CDP-diacylglycerol synthetase (n-C18:1) (rxn08312_c), EC 2.7.7.41
   CTP + 1,2-dioctadec-11-enoyl-sn-glycerol 3-phosphate <=> PPi + H+ + CDP-1,2-dioctadec-11-enoylglycerol  (cytosol)
   Genes: 1114972_._3_._peg_._556

160. rxn06750 (rxn06750_c), EC 2.4.99.8
   CMP-N-acetylneuraminate + GM2 <=> CMP + H+ + GD2  (cytosol)
   Genes: 1114972_._3_._peg_._332

161. CDP-diacylglycerol synthetase (n-C16:0) (rxn08309_c), EC 2.7.7.41
   CTP + 1,2-dihexadecanoyl-sn-glycerol 3-phosphate <=> PPi + H+ + CDP-1,2-dihexadecanoylglycerol  (cytosol)
   Genes: 1114972_._3_._peg_._556

162. PPTT (rxn03892_c), EC 2.5.1.-, 2.5.1.33
   Isopentenyldiphosphate + pendp => PPi + H+ + all-trans-Hexaprenyl diphosphate  (cytosol)
   Genes: 1114972_._3_._peg_._164 or 1114972_._3_._peg_._165

163. trans-hexaprenyltranstransferase (rxn03891_c), EC 2.5.1.-, 2.5.1.30
   Isopentenyldiphosphate + all-trans-Hexaprenyl diphosphate => PPi + H+ + all-trans-Heptaprenyl diphosphate  (cytosol)
   Genes: 1114972_._3_._peg_._164 and 1114972_._3_._peg_._165

164. rxn12008 (rxn12008_c), EC 2.5.1.-
   Isopentenyldiphosphate + all-trans-Heptaprenyl diphosphate => PPi + H+ + Farnesylfarnesylgeraniol  (cytosol)

165. [Protein]-L-serine epimerase (rxn06870_c), EC 5.1.1.16
   Protein serine <=> [Protein]-D-serine  (cytosol)
   Genes: 1114972_._3_._peg_._2357

166. CMP-N-acetylneuraminate:alpha-N-acetylneuraminyl-2,3-beta-D-galactoside alpha-2,8-N-acetylneuraminyltransferase (rxn06728_c), EC 2.4.99.8
   CMP-N-acetylneuraminate + alpha-N-Acetylneuraminyl-2,3-beta-D-galactosyl-R <=> CMP + H+ + alpha-N-Acetylneuraminyl-2,8-alpha-N-acetylneuraminyl-2,3-beta-D- galactosyl-R  (cytosol)
   Genes: 1114972_._3_._peg_._332

167. isohexadecanoyl-lipoteichoic acid synthesis (n=24), linked, glucose substituted (rxn10306_c), EC 2.4.1.52
   24 UDP-glucose + Isohexadecanoyllipoteichoic acid (n=24), linked, unsubstituted <=> 24 UDP + Isohexadecanoyllipoteichoic acid (n=24), linked, glucose substituted  (cytosol)
   Genes: 1114972_._3_._peg_._2235 or 1114972_._3_._peg_._2308

168. Lysolecithin 2,3-acylmutase (rxn02391_c), EC 5.4.1.1
   3-Lysolecithin <=> 2-Lysolecithin  (cytosol)
   Genes: 1114972_._3_._peg_._806

169. isopentadecanoyl-phosphatidate cytidylyltransferase (rxn10223_c), EC 2.7.7.41
   CTP + 1,2-diisopentadecanoyl-sn-glycerol 3-phosphate <=> PPi + H+ + CDP-1,2-diisopentadecanoylglycerol  (cytosol)
   Genes: 1114972_._3_._peg_._556

170. 3-Hydroxy-2-methylpropanoate:NAD+ oxidoreductase (rxn01480_c), EC 1.1.1.31
   NAD + 3-Hydroxyisobutyrate <=> NADH + H+ + 3-Oxo-2-methylpropanoate  (cytosol)
   Genes: 1114972_._3_._peg_._811

171. Dihydrolipoamide:NAD+ oxidoreductase (rxn01241_c), EC 1.8.1.4
   NAD + Dihydrolipoamide <=> NADH + H+ + Lipoamide  (cytosol)
   Genes: 1114972_._3_._peg_._610

172. Undecaprenyl-diphospho-N-acetylmuramoyl-(N-acetylglucosamine)- (rxn03409_c), EC 6.3.1.2
   ATP + NH3 + Undecaprenyl-diphospho-N-acetylmuramoyl--N-acetylglucosamine-L-ala-D-glu-meso-2-6-diaminopimeloyl-D-ala-D-ala => ADP + Phosphate + H+ + Undecaprenyl-diphospho-N-acetylmuramoyl-(N-acetylglucosamine)-L-alanyl-D-glutaminyl-meso-2,6-diaminopimeloyl-D-alanyl-D-alanine  (cytosol)
   Genes: 1114972_._3_._peg_._314

173. adenylate kinase (Inorganic triphosphate) (rxn10052_c)
   AMP + Triphosphate <=> ADP + PPi  (cytosol)
   Genes: 1114972_._3_._peg_._1608

174. rxn04133 (rxn04133_c)
   H2O + 5-Hydroxyisourate => CO2 + H+ + Allantoin  (cytosol)

175. hydrogen peroxide reductase (thioredoxin) (rxn09296_c), EC 1.11.1.-
   H2O2 + trdrd => 2 H2O + trdox  (cytosol)
   Genes: Thioredoxin

176. Cystathionine L-homocysteine-lyase (deaminating) (rxn00950_c), EC 4.4.1.8
   H2O + Cystathionine => NH3 + Pyruvate + Homocysteine  (cytosol)
   Genes: 1114972_._3_._peg_._210

177. CDP-diacylglycerol synthetase (n-C14:0) (rxn08307_c), EC 2.7.7.41
   CTP + 1,2-ditetradecanoyl-sn-glycerol 3-phosphate <=> PPi + H+ + CDP-1,2-ditetradecanoylglycerol  (cytosol)
   Genes: 1114972_._3_._peg_._556

178. S-Alkyl-L-cysteine S-oxide alkyl-sulfenate-lyase (rxn06517_c), EC 4.4.1.4
   S-Alkyl-L-cysteine S-oxide <=> Dehydroalanine + Alkyl sulfenate  (cytosol)
   Genes: 1114972_._3_._peg_._210

179. 2-dehydropantoate formaldehyde-lyase (3-methyl-2-oxobutanoate-forming) (rxn00905_c), EC 2.1.2.11, 4.1.2.12
   2-Dehydropantoate <=> Formaldehyde + 3-Methyl-2-oxobutanoate  (cytosol)
   Genes: 1114972_._3_._peg_._1271

180. formaldehyde:NAD+ oxidoreductase (mycothiol-formylating) (rxn03618_c), EC 1.2.1.-, 1.2.1.66
   NAD + Formaldehyde + Mycothiol <=> NADH + H+ + S-Formylmycothiol  (cytosol)
   Genes: 1114972_._3_._peg_._1967

181. phospho-L-threonine phosphatase (periplasmic) (rxn09212_c)
   H2O + L-Threonine phosphate => Phosphate + L-Threonine  (cytosol)

182. cob(II)yrinic acid a,c-diamide reductase (rxn10482_c)
   NAD + H+ + 2 Cob(I)yrinate diamide => NADH + 2 Cob(II)yrinate diamide  (cytosol)

183. Adenosine 3',5'-bisphosphate 3'-phosphohydrolase (rxn00137_c), EC 3.1.3.7
   H2O + Adenosine 3-5-bisphosphate => Phosphate + AMP  (cytosol)

184. TECA4S (rxn10197_c)
   H2O + 30 UDP-glucose + 30 UDP-N-acetyl-D-galactosamine => 30 UDP + 30 H+ + 30 UMP + tcam  (cytosol)

185. (S)-2-methylbutanoyl-CoA:oxygen 2,3-oxidoreductase (rxn02268_c), EC 1.3.99.2
   2 H2O + 2 Tiglyl-CoA => O2 + 2 2-Methylbutyryl-CoA  (cytosol)

186. 2-methylbutanoyl-CoA:[acyl-carrier-protein] transferase (rxn05358_c), EC 2.3.1.0
   2-Methylbutyryl-CoA + ACP => CoA + H+ + 2-methylbutyryl-ACP  (cytosol)

187. 4-methyl-3-oxo-hexanoyl-ACP:malonyl-[acyl-carrier-protein] C-acyltransferase (decarboxylating) (rxn05359_c), EC 2.3.1.0
   Malonyl-acyl-carrierprotein- + 2-methylbutyryl-ACP => CO2 + ACP + 4-methyl-3-oxo-hexanoyl-ACP  (cytosol)

188. 3-methylbutanoyl-CoA:[acyl-carrier-protein] transferase (rxn05383_c), EC 2.3.1.0
   Isovaleryl-CoA + ACP => CoA + H+ + isovaleryl-ACP  (cytosol)

189. 3-methylbutanoyl-ACP:malonyl-[acyl-carrier-protein] C-acyltransferase (decarboxylating) (rxn05384_c), EC 2.3.1.0
   Malonyl-acyl-carrierprotein- + isovaleryl-ACP => CO2 + ACP + 5-methyl-3-oxo-hexanoyl-ACP  (cytosol)

190. Fatty acid biosynthesis (n-C18:0) (rxn10954_c)
   8 H2O + 16 NADP + 7 CO2 + 7 ACP + Octadecanoyl-ACP => 16 NADPH + 15 H+ + Acetoacetyl-ACP + 7 Malonyl-acyl-carrierprotein-  (cytosol)

191. 6-methyl-octanoyl-ACP:malonyl-[acyl-carrier-protein] C-acyltransferase (decarboxylating) (rxn05367_c), EC 2.3.1.0
   Malonyl-acyl-carrierprotein- + 6-methyl-octanoyl-ACP => CO2 + ACP + 8-methyl-3-oxo-decanoyl-ACP  (cytosol)

192. 8-methyl-3-oxo-decanoyl-ACP:NADP+ oxidoreductase (rxn05368_c), EC 1.1.1.0
   NADPH + H+ + 8-methyl-3-oxo-decanoyl-ACP => NADP + 8-methyl-3-hydroxy-decanoyl-ACP  (cytosol)

193. 8-methyl-3-hydroxy-decanoyl-ACP hydro-lyase (rxn05369_c), EC 4.2.1.0
   8-methyl-3-hydroxy-decanoyl-ACP => H2O + 8-methyl-trans-dec-2-enoyl-ACP  (cytosol)

194. 8-methyl-trans-dec-2-enoyl-ACP:NAD+ oxidoreductase (A-specific) (rxn05435_c), EC 1.3.1.0
   NADH + H+ + 8-methyl-trans-dec-2-enoyl-ACP => NAD + 8-methyl-decanoyl-ACP  (cytosol)

195. 8-methyl-decanoyl-ACP:malonyl-[acyl-carrier-protein] C-acyltransferase (decarboxylating) (rxn05371_c), EC 2.3.1.0
   Malonyl-acyl-carrierprotein- + 8-methyl-decanoyl-ACP => CO2 + ACP + 10-methyl-3-oxo-dodecanoyl-ACP  (cytosol)

196. 10-methyl-3-oxo-dodecanoyl-ACP:NADP+ oxidoreductase (rxn05372_c), EC 1.1.1.0
   NADPH + H+ + 10-methyl-3-oxo-dodecanoyl-ACP => NADP + 10-methyl-3-hydroxy-dodecanoyl-ACP  (cytosol)

197. 10-methyl-3-hydroxy-dodecanoyl-ACP hydro-lyase (rxn05373_c), EC 4.2.1.0
   10-methyl-3-hydroxy-dodecanoyl-ACP => H2O + 10-methyl-trans-dodec-2-enoyl-ACP  (cytosol)

198. 10-methyl-trans-dodec-2-enoyl-ACP:NAD+ oxidoreductase (A-specific) (rxn05436_c), EC 1.3.1.0
   NADH + H+ + 10-methyl-trans-dodec-2-enoyl-ACP => NAD + 10-methyl-dodecanoyl-ACP  (cytosol)

199. 10-methyl-dodecanoyl-ACP:malonyl-[acyl-carrier-protein] C-acyltransferase (decarboxylating) (rxn05375_c), EC 2.3.1.0
   Malonyl-acyl-carrierprotein- + 10-methyl-dodecanoyl-ACP => CO2 + ACP + 12-methyl-3-oxo-tetra-decanoyl-ACP  (cytosol)

200. 12-methyl-3-oxo-tetra-decanoyl-ACP:NADP+ oxidoreductase (rxn05376_c), EC 1.1.1.0
   NADPH + H+ + 12-methyl-3-oxo-tetra-decanoyl-ACP => NADP + 12-methyl-3-hydroxy-tetra-decanoyl-ACP  (cytosol)

201. 12-methyl-3-hydroxy-tetra-decanoyl-ACP hydro-lyase (rxn05377_c), EC 4.2.1.0
   12-methyl-3-hydroxy-tetra-decanoyl-ACP => H2O + 12-methyl-trans-tetra-dec-2-enoyl-ACP  (cytosol)

202. 12-methyl-trans-tetra-dec-2-enoyl-ACP:NAD+ oxidoreductase (A-specific) (rxn05437_c), EC 1.3.1.0
   NADH + H+ + 12-methyl-trans-tetra-dec-2-enoyl-ACP => NAD + 12-methyl-tetra-decanoyl-ACP  (cytosol)

203. 12-methyl-tetra-decanoyl-ACP:malonyl-[acyl-carrier-protein] C-acyltransferase (decarboxylating) (rxn05379_c), EC 2.3.1.0
   Malonyl-acyl-carrierprotein- + 12-methyl-tetra-decanoyl-ACP => CO2 + ACP + 14-methyl-3-oxo-hexa-decanoyl-ACP  (cytosol)

204. 14-methyl-3-oxo-hexa-decanoyl-ACP:NADP+ oxidoreductase (rxn05380_c), EC 1.1.1.0
   NADPH + H+ + 14-methyl-3-oxo-hexa-decanoyl-ACP => NADP + 14-methyl-3-hydroxy-hexa-decanoyl-ACP  (cytosol)

205. 14-methyl-3-hydroxy-hexa-decanoyl-ACP hydro-lyase (rxn05381_c), EC 4.2.1.0
   14-methyl-3-hydroxy-hexa-decanoyl-ACP => H2O + 14-methyl-trans-hexa-dec-2-enoyl-ACP  (cytosol)

206. 14-methyl-trans-hexa-dec-2-enoyl-ACP:NAD+ oxidoreductase (A-specific) (rxn05438_c), EC 1.3.1.0
   NADH + H+ + 14-methyl-trans-hexa-dec-2-enoyl-ACP => NAD + 14-methyl-hexa-decanoyl-ACP  (cytosol)

207. 14-methyl-hexa-decanoyl-ACP:[acyl-carrier-protein] transferase (rxn05452_c), EC 2.3.1.0
   CoA + 2 H+ + 14-methyl-hexa-decanoyl-ACP => fa12coa + ACP  (cytosol)

208. 11-methyl-dodecanoyl-ACP:malonyl-[acyl-carrier-protein] C-acyltransferase (decarboxylating) (rxn05400_c), EC 2.3.1.0
   Malonyl-acyl-carrierprotein- + 11-methyl-dodecanoyl-ACP => CO2 + ACP + 13-methyl-3-oxo-tetra-decanoyl-ACP  (cytosol)

209. 13-methyl-3-oxo-tetra-decanoyl-ACP:NADP+ oxidoreductase (rxn05401_c), EC 1.1.1.0
   NADPH + H+ + 13-methyl-3-oxo-tetra-decanoyl-ACP => NADP + 13-methyl-3-hydroxy-tetra-decanoyl-ACP  (cytosol)

210. 13-methyl-3-hydroxy-tetra-decanoyl-ACP hydro-lyase (rxn05402_c), EC 4.2.1.0
   13-methyl-3-hydroxy-tetra-decanoyl-ACP => H2O + 13-methyl-trans-tetra-dec-2-enoyl-ACP  (cytosol)

211. 13-methyl-trans-tetra-dec-2-enoyl-ACP:NAD+ oxidoreductase (A-specific) (rxn05443_c), EC 1.3.1.0
   NADH + H+ + 13-methyl-trans-tetra-dec-2-enoyl-ACP => NAD + 13-methyl-tetra-decanoyl-ACP  (cytosol)

212. 13-methyl-tetra-decanoyl-ACP:malonyl-[acyl-carrier-protein] C-acyltransferase (decarboxylating) (rxn05404_c), EC 2.3.1.0
   Malonyl-acyl-carrierprotein- + 13-methyl-tetra-decanoyl-ACP => CO2 + ACP + 15-methyl-3-oxo-hexa-decanoyl-ACP  (cytosol)

213. 15-methyl-3-oxo-hexa-decanoyl-ACP:NADP+ oxidoreductase (rxn05405_c), EC 1.1.1.0
   NADPH + H+ + 15-methyl-3-oxo-hexa-decanoyl-ACP => NADP + 15-methyl-3-hydroxy-hexa-decanoyl-ACP  (cytosol)

214. 15-methyl-3-hydroxy-hexa-decanoyl-ACP hydro-lyase (rxn05406_c), EC 4.2.1.0
   15-methyl-3-hydroxy-hexa-decanoyl-ACP => H2O + 15-methyl-trans-hexa-dec-2-enoyl-ACP  (cytosol)

215. 15-methyl-trans-hexa-dec-2-enoyl-ACP:NAD+ oxidoreductase (A-specific) (rxn05444_c), EC 1.3.1.0
   NADH + H+ + 15-methyl-trans-hexa-dec-2-enoyl-ACP => NAD + 15-methyl-hexa-decanoyl-ACP  (cytosol)

216. 15-methyl-hexa-decanoyl-ACP:[acyl-carrier-protein] transferase (rxn05454_c), EC 2.3.1.0
   CoA + 2 H+ + 15-methyl-hexa-decanoyl-ACP => fa11coa + ACP  (cytosol)

217. 7-methyl-octanoyl-ACP:malonyl-[acyl-carrier-protein] C-acyltransferase (decarboxylating) (rxn05392_c), EC 2.3.1.0
   Malonyl-acyl-carrierprotein- + 7-methyl-octanoyl-ACP => CO2 + ACP + 9-methyl-3-oxo-decanoyl-ACP  (cytosol)

218. 9-methyl-3-oxo-decanoyl-ACP:NADP+ oxidoreductase (rxn05393_c), EC 1.1.1.0
   NADPH + H+ + 9-methyl-3-oxo-decanoyl-ACP => NADP + 9-methyl-3-hydroxy-decanoyl-ACP  (cytosol)

219. 9-methyl-3-hydroxy-decanoyl-ACP hydro-lyase (rxn05394_c), EC 4.2.1.0
   9-methyl-3-hydroxy-decanoyl-ACP => H2O + 9-methyl-trans-dec-2-enoyl-ACP  (cytosol)

220. 9-methyl-trans-dec-2-enoyl-ACP:NAD+ oxidoreductase (A-specific) (rxn05441_c), EC 1.3.1.0
   NADH + H+ + 9-methyl-trans-dec-2-enoyl-ACP => NAD + 9-methyl-decanoyl-ACP  (cytosol)

221. 9-methyl-decanoyl-ACP:malonyl-[acyl-carrier-protein] C-acyltransferase (decarboxylating) (rxn05396_c), EC 2.3.1.0
   Malonyl-acyl-carrierprotein- + 9-methyl-decanoyl-ACP => CO2 + ACP + 11-methyl-3-oxo-dodecanoyl-ACP  (cytosol)

222. 11-methyl-3-oxo-dodecanoyl-ACP:NADP+ oxidoreductase (rxn05397_c), EC 1.1.1.0
   NADPH + H+ + 11-methyl-3-oxo-dodecanoyl-ACP => NADP + 11-methyl-3-hydroxy-dodecanoyl-ACP  (cytosol)

223. 11-methyl-3-hydroxy-dodecanoyl-ACP hydro-lyase (rxn05398_c), EC 4.2.1.0
   11-methyl-3-hydroxy-dodecanoyl-ACP => H2O + 11-methyl-trans-dodec-2-enoyl-ACP  (cytosol)

224. 11-methyl-trans-dodec-2-enoyl-ACP:NAD+ oxidoreductase (A-specific) (rxn05442_c), EC 1.3.1.0
   NADH + H+ + 11-methyl-trans-dodec-2-enoyl-ACP => NAD + 11-methyl-dodecanoyl-ACP  (cytosol)

225. 4-methyl-hexanoyl-ACP:malonyl-[acyl-carrier-protein] C-acyltransferase (decarboxylating) (rxn05363_c), EC 2.3.1.0
   Malonyl-acyl-carrierprotein- + 4-methyl-hexanoyl-ACP => CO2 + ACP + 6-methyl-3-oxo-octanoyl-ACP  (cytosol)

226. 6-methyl-3-oxo-octanoyl-ACP:NADP+ oxidoreductase (rxn05364_c), EC 1.1.1.0
   NADPH + H+ + 6-methyl-3-oxo-octanoyl-ACP => NADP + 6-methyl-3-hydroxy-octanoyl-ACP  (cytosol)

227. 6-methyl-3-hydroxy-octanoyl-ACP hydro-lyase (rxn05365_c), EC 4.2.1.0
   6-methyl-3-hydroxy-octanoyl-ACP => H2O + 6-methyl-trans-oct-2-enoyl-ACP  (cytosol)

228. 6-methyl-trans-oct-2-enoyl-ACP:NAD+ oxidoreductase (A-specific) (rxn05434_c), EC 1.3.1.0
   NADH + H+ + 6-methyl-trans-oct-2-enoyl-ACP => NAD + 6-methyl-octanoyl-ACP  (cytosol)

229. 5-methyl-hexanoyl-ACP:malonyl-[acyl-carrier-protein] C-acyltransferase (decarboxylating) (rxn05388_c), EC 2.3.1.0
   Malonyl-acyl-carrierprotein- + 5-methyl-hexanoyl-ACP => CO2 + ACP + 7-methyl-3-oxo-octanoyl-ACP  (cytosol)

230. 7-methyl-3-oxo-octanoyl-ACP:NADP+ oxidoreductase (rxn05389_c), EC 1.1.1.0
   NADPH + H+ + 7-methyl-3-oxo-octanoyl-ACP => NADP + 7-methyl-3-hydroxy-octanoyl-ACP  (cytosol)

231. 7-methyl-3-hydroxy-octanoyl-ACP hydro-lyase (rxn05390_c), EC 4.2.1.0
   7-methyl-3-hydroxy-octanoyl-ACP => H2O + 7-methyl-trans-oct-2-enoyl-ACP  (cytosol)

232. 7-methyl-trans-oct-2-enoyl-ACP:NAD+ oxidoreductase (A-specific) (rxn05440_c), EC 1.3.1.0
   NADH + H+ + 7-methyl-trans-oct-2-enoyl-ACP => NAD + 7-methyl-octanoyl-ACP  (cytosol)

233. 5-methyl-3-oxo-hexanoyl-ACP:NADP+ oxidoreductase (rxn05385_c), EC 1.1.1.0
   NADPH + H+ + 5-methyl-3-oxo-hexanoyl-ACP => NADP + 5-methyl-3-hydroxy-hexanoyl-ACP  (cytosol)

234. 5-methyl-3-hydroxy-hexanoyl-ACP hydro-lyase (rxn05386_c), EC 4.2.1.0
   5-methyl-3-hydroxy-hexanoyl-ACP => H2O + 5-methyl-trans-hex-2-enoyl-ACP  (cytosol)

235. 5-methyl-trans-hex-2-enoyl-ACP:NAD+ oxidoreductase (A-specific) (rxn05439_c), EC 1.3.1.0
   NADH + H+ + 5-methyl-trans-hex-2-enoyl-ACP => NAD + 5-methyl-hexanoyl-ACP  (cytosol)

236. 4-methyl-3-oxo-hexanoyl-ACP:NADP+ oxidoreductase (rxn05360_c), EC 1.1.1.0
   NADPH + H+ + 4-methyl-3-oxo-hexanoyl-ACP => NADP + 4-methyl-3-hydroxy-hexanoyl-ACP  (cytosol)

237. 4-methyl-3-hydroxy-hexanoyl-ACP hydro-lyase (rxn05361_c), EC 4.2.1.0
   4-methyl-3-hydroxy-hexanoyl-ACP => H2O + 4-methyl-trans-hex-2-enoyl-ACP  (cytosol)

238. 4-methyl-trans-hex-2-enoyl-ACP:NADP+ oxidoreductase (A-specific) (rxn05362_c), EC 1.3.1.0
   NADPH + H+ + 4-methyl-trans-hex-2-enoyl-ACP => NADP + 4-methyl-hexanoyl-ACP  (cytosol)

239. 2-octaprenylphenol hydroxylase (rxn12225_c)
   O2 + 2 2-Octaprenylphenol => 2 2-Octaprenyl-6-hydroxyphenol  (cytosol)

240. Lysophospholipase L2 (2-acylglycerophosphoglycerol, n-C18:0) (rxn08850_c), EC 3.1.1.5
   H+ + ocdca + Glycerophosphoglycerol => H2O + 2-Acyl-sn-glycero-3-phosphoglycerol octadecanoyl  (cytosol)

241. Phospholipase A1 (phosphatidylglycerol, n-C18:0) (periplasm) (rxn09142_c), EC 3.1.1.32
   H+ + ocdca + 2-Acyl-sn-glycero-3-phosphoglycerol octadecanoyl => H2O + Phosphatidylglycerol dioctadecanoyl  (cytosol)

242. stearoyl-cardiolipin synthase (rxn10336_c)
   2 Phosphatidylglycerol dioctadecanoyl => Glycerol + Stearoylcardiolipin (B. subtilis)  (cytosol)

243. 2-octaprenyl-6-methoxyphenol hydroxylase (rxn12224_c)
   O2 + 2-Octaprenyl-6-methoxyphenol => H2O + 2-Octaprenyl-6-methoxy-1,4-benzoquinone  (cytosol)

244. CDP-glycerol:poly(glycerophosphate) glycerophosphotransferase (rxn10192_c), EC 2.7.8.12
   45 CDPglycerol + N-Acetyl-beta-D-mannosaminyl-1,4-N-acetyl-D- glucosaminyldiphosphoundecaprenol => 45 CMP + 45 H+ + Prenol-45n teichoic acid  (cytosol)

245. Poly(glycerol-phosphate) alpha-glucosyltransferase (rxn10193_c), EC 2.4.1.52
   45 UDP-glucose + Prenol-45n teichoic acid <=> 45 UDP + Prenol-45n teichoic acid-glucose substituted  (cytosol)
   Genes: 1114972_._3_._peg_._2235 or 1114972_._3_._peg_._2308

246. D-alanine-poly(phosphoribitol) ligase (rxn10191_c), EC 6.1.1.13
   45 ATP + 45 D-Alanine + Prenol-45n teichoic acid => 45 PPi + 45 AMP + 90 H+ + Prenol-45n teichoic acid-alanine substituted  (cytosol)
   Genes: 1114972_._3_._peg_._2359 and 1114972_._3_._peg_._2361 and 1114972_._3_._peg_._2362

247. Lysophospholipase L2 (2-acylglycerophosphoethanolamine, n-C18:0) (rxn08843_c), EC 3.1.1.5
   H+ + Glycerophosphoethanolamine + ocdca => H2O + 2-Acyl-sn-glycero-3-phosphoethanolamine (n-C18:0)  (cytosol)

248. Phospholipase A1 (phosphatidylethanolamine, n-C18:0) (periplasm) (rxn09135_c), EC 3.1.1.32
   H+ + ocdca + 2-Acyl-sn-glycero-3-phosphoethanolamine (n-C18:0) => H2O + phosphatidylethanolamine dioctadecanoyl  (cytosol)

249. Methyltransferase (rxn11944_c), EC 2.1.1.-
   S-Adenosyl-L-methionine + Tetrahydropteroyltri-L-glutamate => S-Adenosyl-homocysteine + H+ + 5-Methyltetrahydropteroyltri-L-glutamate  (cytosol)
   Genes: 1114972_._3_._peg_._1654

250. S-adenosylmethione:2-demthylmenaquinone methyltransferase (menaquinone 7) (rxn13661_c)
   S-Adenosyl-homocysteine + H+ + Menaquinone 7 => S-Adenosyl-L-methionine + 2dmmq7  (cytosol)

251. 1,4-dihydroxy-2-naphthoate octaprenyltransferase (rxn05267_c)
   NADH + CO2 + PPi + H+ + 2dmmq7 => NAD + 1-4-Dihydroxy-2-naphthoate + all-trans-Heptaprenyl diphosphate  (cytosol)

252. precorrin-6Y C5,15-methyltransferase (decarboxylating) (rxn04051_c), EC 2.1.1.132
   CO2 + 2 S-Adenosyl-homocysteine + H+ + Cobalt-precorrin 8 => 2 S-Adenosyl-L-methionine + Cobalt-precorrin 6B  (cytosol)

253. Cobalt-precorrin-2 C(20)-methyltransferase (rxn04046_c), EC 2.1.1.151
   S-Adenosyl-homocysteine + Cobalt-precorrin 3 => S-Adenosyl-L-methionine + 2 H+ + Cobalt-precorrin 2  (cytosol)

254. precorrin-5 C1-methyltransferase (rxn04049_c), EC 2.1.1.-
   S-Adenosyl-homocysteine + H+ + Acetaldehyde + Cobalt-precorrin 6 => H2O + S-Adenosyl-L-methionine + Cobalt-precorrin 5  (cytosol)